One subsystem of S1SBMLmodel (Benjamin-Reyes-S/MitoCore-curation-workflow), a genome-scale metabolic model of Homo sapiens: 5 reactions and 4 genes.

reaction | equation | compartment | EC | gene rule | PMID
P5CRm (S)-1-Pyrroline-5-carboxylate + NADPH + H+ --> L-Proline + NADP+ | 2 H [mitochondrion] + NADPH [mitochondrion] + (S)-1-Pyrroline-5-carboxylate [mitochondrion] + 0.000117693 prot_pool pseudometabolite for unmeasured proteins [autoPACMEN] => NADP [mitochondrion] + L-Proline [mitochondrion] | several | 1.5.1.2 | PYCR1 or PYCR3 or PYCR2 | -
P5CRxm (S)-1-Pyrroline-5-carboxylate + NADH + H+ --> L-Proline + NAD+ | 2 H [mitochondrion] + NADH [mitochondrion] + (S)-1-Pyrroline-5-carboxylate [mitochondrion] + 5.70136e-05 prot_pool pseudometabolite for unmeasured proteins [autoPACMEN] => NAD [mitochondrion] + L-Proline [mitochondrion] | several | 1.5.1.2, 1.5.99.8 | PYCR1 or PYCR3 or PYCR2 | -
GLU5Km ATP + L-Glutamate --> ADP + L-Glutamyl 5-phosphate | ATP [mitochondrion] + L-Glutamate [mitochondrion] + 2.26757e-05 Pseudo-metabolite of protein ENSG00000059573 [sMOMENT] + 0.00197964 prot_pool pseudometabolite for unmeasured proteins [autoPACMEN] => ADP [mitochondrion] + L-Glutamyl 5-phosphate [mitochondrion] | several | 2.7.2.11 | ALDH18A1 | -
G5SDym L-Glutamyl 5-phosphate + NADPH + H+ --> L-Glutamate 5-semialdehyde + Orthophosphate + NADP+ | H + NADPH + L-Glutamyl 5-phosphate => NADP + Orthophosphate + L-Glutamate 5-semialdehyde | mitochondrion | 1.2.1.41 | ALDH18A1 | -
G5SDym L-Glutamyl 5-phosphate + NADPH + H+ --> L-Glutamate 5-semialdehyde + Orthophosphate + NADP+ | NADP + Orthophosphate + L-Glutamate 5-semialdehyde => H + NADPH + L-Glutamyl 5-phosphate | mitochondrion | 1.2.1.41 | ALDH18A1 | -

Subsystem: Proline synthesis